Nucleotide salvage pathway in Staphylococcus aureus M1109
Subsystem of AGORA2 Staphylococcus aureus M1109, a genome-scale metabolic model of Staphylococcus aureus M1109, version 2.01. It holds 4 reactions and 4 genes.

- Adenine + 5-Phospho-alpha-D-ribose 1-diphosphate => AMP + Diphosphate in the cytosol. Adenine Phosphoribosyltransferase (EC 2.4.2.7, 2.4.2.8), encoded by WW5_RS07020.
- Guanine + 5-Phospho-alpha-D-ribose 1-diphosphate => GMP + Diphosphate in the cytosol. Guanine Phosphoribosyltransferase (EC 2.4.2.22, 2.4.2.7, 2.4.2.8), encoded by WW5_RS14925.
- Hypoxanthine + 5-Phospho-alpha-D-ribose 1-diphosphate => IMP + Diphosphate in the cytosol. Hypoxanthine Phosphoribosyltransferase (Hypoxanthine) (EC 2.4.2.8), encoded by WW5_RS14925.
- 5-Phospho-alpha-D-ribose 1-diphosphate + uracil => Diphosphate + UMP in the cytosol. uracil phosphoribosyltransferase (EC 2.4.2.9), encoded by (WW5_RS09630 or WW5_RS04620) and WW5_RS04620.